Terpenoid backbone biosynthesis in Leptotrichia trevisanii
Subsystem of 109328.8 (emmamglass/ProbioticsAndWomensHealth), a genome-scale metabolic model of Leptotrichia trevisanii. It holds 10 reactions and 7 genes.
The model file names no subsystems; reactions are grouped by the subsystem or pathway that their identifiers have in BiGG, VMH, KEGG or MetaCyc, so a group may be only a fragment of its pathway.
The model names genes by KEGG entries, such as lte:JMUB4039_1796. These are probably homologs, not this organism's own genes.

1. Atp:(R)-5-Phosphomevalonate Phosphotransferase, EC 2.7.4.2
   5-phosphomevalonate + ATP + H+ ⇌ 5-diphosphomevalonate + ADP  (cytosol)
   Genes: lte:JMUB4039_1796

2. Atp:(R)-5-Diphosphomevalonate Carboxy-Lyase (Adding Atp; Isopentenyl-Diphosphate-Forming), EC 4.1.1.33
   5-diphosphomevalonate + ATP → Isopentenyldiphosphate + ADP + Phosphate + CO2  (cytosol)
   Genes: lte:JMUB4039_0130

3. Di-Trans,Poly-Cis-Decaprenyl-Diphosphate:Isopentenyl-Diphosphate, EC 2.5.1.31
   trans,trans,cis-Geranylgeranyl diphosphate + 7 Isopentenyldiphosphate → 7 PPi + 7 H+ + Bactoprenyl diphosphate  (cytosol)
   Genes: lte:JMUB4039_0179

4. Isopentenylpyrophosphate Isomerase, EC 5.3.3.2
   Isopentenyldiphosphate ⇌ DMAPP  (cytosol)
   Genes: lte:JMUB4039_1797

5. (2E,6E)-farnesyl diphosphate synthetase, EC 2.5.1.1
   Isopentenyldiphosphate + DMAPP → PPi + H+ + Geranyldiphosphate  (cytosol)
   Genes: lte:JMUB4039_0561

6. (2E,6E)-farnesyl diphosphate synthase, EC 2.5.1.10
   Geranyldiphosphate + Isopentenyldiphosphate → Farnesyldiphosphate + PPi + H+  (cytosol)
   Genes: lte:JMUB4039_0561

7. Trans,Trans-Farnesyl-Diphosphate:Isopentenyl-Diphosphate Farnesyltranstransferase, EC 2.5.1.29
   Isopentenyldiphosphate + Farnesyldiphosphate → Geranylgeranyl diphosphate + PPi + H+  (cytosol)
   Genes: lte:JMUB4039_0561

8. Hydroxymethylglutaryl-Coa Reductase, EC 1.1.1.88
   Mevalonic acid + 2 NAD + CoA ⇌ HMG-CoA + 2 NADH + 2 H+  (cytosol)
   Genes: lte:JMUB4039_1476

9. (E)-4-hydroxy-3-methylbut-2-en-1-yl diphosphate reductase, EC 1.17.1.2
   1-Hydroxy-2-methyl-2-butenyl 4-diphosphate + NADH + H+ → DMAPP + H2O + NAD  (cytosol)
   Genes: tfr:BR63_04245

10. (E)-4-hydroxy-3-methylbut-2-en-1-yl diphosphate reductase, EC 1.17.1.2
   NADPH + H+ + 1-Hydroxy-2-methyl-2-butenyl 4-diphosphate → H2O + NADP + Isopentenyldiphosphate  (cytosol)
   Genes: tfr:BR63_04245

Genes: lte:JMUB4039_1796, lte:JMUB4039_1476, lte:JMUB4039_0130, lte:JMUB4039_0179, tfr:BR63_04245, lte:JMUB4039_1797, lte:JMUB4039_0561